Phenylalanine, tyrosine and tryptophan biosynthesis in an organism or community that the file does not name
Subsystem of 1496.5999.PATRIC.KEGGprot.bhi (csbl/cdifficile_diet_interactions), a genome-scale metabolic model of an organism or community that the file does not name. It holds 15 reactions and 24 genes.
The model file names no subsystems; reactions are grouped by the subsystem or pathway that their identifiers have in BiGG, VMH, KEGG or MetaCyc, so a group may be only a fragment of its pathway.
Gene identifiers with a prefix, such as alq:C7Y71_000395, appear to be sequence matches in KEGG and can belong to other species.

reaction | equation | compartment | EC | gene rule | PMID
L-Arogenate hydro-lyase (decarboxylating) | Pretyrosine + H+ -> H2O + CO2 + L-Phenylalanine | cytosol | 4.2.1.51, 4.2.1.91 | alq:C7Y71_000395 or cdf:CD630_18360 or bbay:A4V04_08065 or ful:C4N20_13790 or lne:FZC33_18180 or fva:FV113G1_16900 | -
Dahpsyn-Rxn.N | D-Erythrose4-phosphate + H2O + Phosphoenolpyruvate -> DAHP + Phosphate | cytosol | 2.5.1.54, 4.1.2.15 | cdf:CD630_18320 or cld:CLSPO_c20040 or cdf:CD630_14530 | -
3-Dehydroquinate-Synthase-Rxn.D | DAHP -> 5-Dehydroquinate + Phosphate | cytosol | 4.2.3.4 | cdf:CD630_18330 | -
3-DEHYDROQUINATE-DEHYDRATASE-RXN | 5-Dehydroquinate <-> H2O + 3-Dehydroshikimate | cytosol | 4.2.1.10 | cdf:CD630_22170 | -
Shikimate 5-Dehydrogenase | Shikimate + NADP <-> 3-Dehydroshikimate + NADPH + H+ | cytosol | 1.1.1.25, 1.1.1.282 | fpla:A4U99_01790 or cdf:CD630_18370 or ptp:RCA23_c30470 or cdf:CD630_27080 | -
L-arogenate:2-oxoglutarate aminotransferase | Oxaloacetate + Pretyrosine <-> L-Aspartate + Prephenate | cytosol | 2.6.1.57, 2.6.1.78 | cdf:CD630_23820 or mdv:C5Q96_00430 | -
Prephenate Dehydratase | Prephenate + H+ -> H2O + CO2 + Phenylpyruvate | cytosol | 4.2.1.51, 4.2.1.91 | alq:C7Y71_000395 or cdf:CD630_18360 or bbay:A4V04_08065 or ful:C4N20_13790 or lne:FZC33_18180 or fva:FV113G1_16900 | -
Prephenate Dehydrogenase | NAD + Prephenate -> NADH + CO2 + p-hydroxyphenylpyruvate | cytosol | 1.3.1.12 | cdf:CD630_18390 | -
ATP:shikimate 3-phosphotransferase | ATP + Shikimate <-> ADP + H+ + 3-phosphoshikimate | cytosol | 2.7.1.71 | cdf:CD630_18380 | -
3-Phosphoshikimate 1-Carboxyvinyltransferase | 3-phosphoshikimate + Phosphoenolpyruvate -> 5-O--1-Carboxyvinyl-3-phosphoshikimate + Phosphate | cytosol | 2.5.1.19 | cdf:CD630_18340 | -
Chorismate Synthase | 5-O--1-Carboxyvinyl-3-phosphoshikimate -> Phosphate + Chorismate | cytosol | 4.2.3.5 | cdf:CD630_18350 | -
Chorismate Mutase | Chorismate -> Prephenate | cytosol | 5.4.99.5 | cdf:CD630_18360 | -
ANS | L-Glutamine + Chorismate -> Pyruvate + L-Glutamate + H+ + Anthranilate | cytosol | 4.1.3.27 | bba:Bd0234 or sen:SACE_5354 | -
ANPRT | Anthranilate + PRPP -> N-5-phosphoribosyl-anthranilate + PPi + H+ | cytosol | 2.4.2.18 | daa:AKL17_1428 | -
Chorismate Pyruvate-Lyase (Amino-Accepting; Anthranilate-Forming) | NH3 + Chorismate -> H2O + Pyruvate + H+ + Anthranilate | cytosol | 4.1.3.27 | bba:Bd0234 or sen:SACE_5354 | -